Peptide metabolism in Helicobacter pylori UM054
Subsystem of AGORA2 Helicobacter pylori UM054, a genome-scale metabolic model of Helicobacter pylori UM054, version 2.01. It holds 18 reactions and 2 genes.
Reactions are grouped by the subsystem they have in other AGORA2 strains.

1. Hydrolysis of L-alanyl-L-aspartate, EC 3.4.11.23
   L-alanyl-L-aspartate + H2O <-> L-alanine + L-aspartate  (cytoplasm)
   Genes: H265_RS0101850 or H265_RS0105975
   MetaNetX MNXR63966

2. Hydrolysis of L-alanyl-L-glutamine, EC 3.4.11.23
   L-alanyl-L-glutamine + H2O <-> L-alanine + L-glutamine  (cytoplasm)
   Genes: H265_RS0101850 or H265_RS0105975
   MetaNetX MNXR63967

3. Hydrolysis of L-alanyl-L-glutamate, EC 3.4.11.23
   L-alanyl-L-glutamate + H2O <-> L-alanine + L-glutamate  (cytoplasm)
   Genes: H265_RS0101850 or H265_RS0105975
   MetaNetX MNXR46338

4. Hydrolysis of L-alanylglycine, EC 3.4.11.23
   L-alanylglycine + H2O <-> L-alanine + Glycine  (cytoplasm)
   Genes: H265_RS0101850 or H265_RS0105975
   MetaNetX MNXR63968

5. Hydrolysis of L-alanyl-L-histidine, EC 3.4.11.23
   L-alanyl-L-histidine + H2O <-> L-alanine + L-histidine  (cytoplasm)
   Genes: H265_RS0101850 or H265_RS0105975
   MetaNetX MNXR63969

6. Hydrolysis of L-alanyl-L-leucine, EC 3.4.11.23
   L-alanyl-L-leucine + H2O <-> L-alanine + L-leucine  (cytoplasm)
   Genes: H265_RS0101850 or H265_RS0105975
   MetaNetX MNXR14387

7. Hydrolysis of L-alanyl-L-threonine, EC 3.4.11.23
   L-alanyl-L-threonine + H2O <-> L-alanine + L-threonine  (cytoplasm)
   Genes: H265_RS0101850 or H265_RS0105975
   MetaNetX MNXR80879

8. Hydrolysis of L-methionyl-L-alanine, EC 3.4.11.23
   H2O + L-methionyl-L-alanine <-> L-alanine + L-methionine  (cytoplasm)
   Genes: H265_RS0101850 or H265_RS0105975
   MetaNetX MNXR80876

9. Hydrolysis of Glycyl-L-methionine, EC 3.4.11.23
   Glycyl-L-methionine + H2O <-> Glycine + L-methionine  (cytoplasm)
   Genes: H265_RS0101850 or H265_RS0105975
   MetaNetX MNXR63965

10. Hydrolysis of Glycyl-L-asparagine, EC 3.4.11.23
   Glycyl-L-asparagine + H2O <-> L-asparagine + Glycine  (cytoplasm)
   Genes: H265_RS0101850 or H265_RS0105975
   MetaNetX MNXR63971

11. Hydrolysis of Glycyl-L-aspartate, EC 3.4.11.23
   Glycyl-L-aspartate + H2O <-> L-aspartate + Glycine  (cytoplasm)
   Genes: H265_RS0101850 or H265_RS0105975
   MetaNetX MNXR63975

12. Hydrolysis of Glycyl-L-glutamine, EC 3.4.11.23
   Glycyl-L-glutamine + H2O <-> L-glutamine + Glycine  (cytoplasm)
   Genes: H265_RS0101850 or H265_RS0105975
   MetaNetX MNXR63972

13. Hydrolysis of Glycyl-L-glutamate, EC 3.4.11.23
   Glycyl-L-glutamate + H2O <-> L-glutamate + Glycine  (cytoplasm)
   Genes: H265_RS0101850 or H265_RS0105975
   MetaNetX MNXR63973

14. Hydrolysis of Glycylleucine, EC 3.4.11.2
   Glycylleucine + H2O <-> Glycine + L-leucine  (cytoplasm)
   Genes: H265_RS0101850 or H265_RS0105975
   MetaNetX MNXR100349

15. Hydrolysis of Glycylphenylalanine, EC 3.4.11.2
   Glycylphenylalanine + H2O <-> Glycine + L-phenylalanine  (cytoplasm)
   Genes: H265_RS0101850 or H265_RS0105975
   MetaNetX MNXR100357

16. Hydrolysis of Prolylglycine, EC 3.4.13.18
   Glycylproline + H2O <-> Glycine + L-proline  (cytoplasm)
   Genes: H265_RS0101850 or H265_RS0105975
   MetaNetX MNXR100360

17. Hydrolysis of Glycyl-L-tyrosine, EC 3.4.11.23
   Glycyl-L-tyrosine + H2O <-> Glycine + L-tyrosine  (cytoplasm)
   Genes: H265_RS0101850 or H265_RS0105975
   MetaNetX MNXR29607

18. Gly-Cys aminopeptidase
   Gly-Cys + H2O -> L-cysteine + Glycine  (cytoplasm)
   Genes: H265_RS0101850 or H265_RS0105975
   MetaNetX MNXR29604